One subsystem of Thioalkalivibrio_SEED_model (Leosair/MetNet), a genome-scale metabolic model of an organism or community that the file does not name: 5 reactions and 3 genes.
The model file names no subsystems; reactions are grouped by the subsystem or pathway that their identifiers have in BiGG, VMH, KEGG or MetaCyc, so a group may be only a fragment of its pathway.

1. sinapoyl aldehyde:NAD oxidoreductase, EC 1.2.1.68
   H2O + NAD + Sinapaldehyde <-> NADH + 2 H+ + Sinapate  (cytosol_0)
   Genes: fig.6666666.1085916.peg.983

2. sinapoyl aldehyde:NADP oxidoreductase, EC 1.2.1.68
   H2O + NADP + Sinapaldehyde <-> NADPH + 2 H+ + Sinapate  (cytosol_0)
   Genes: fig.6666666.1085916.peg.983

3. beta-D-Glucosyl-2-coumarinate glucohydrolase, EC 3.2.1.21
   H2O + beta-D-Glucosyl-2-coumarinate <-> D-Glucose + 2-Coumarinate  (cytosol_0)
   Genes: fig.6666666.1085916.peg.3333 or fig.6666666.1085916.peg.871

4. Coniferyl aldehyde:NAD oxidoreductase, EC 1.2.1.68
   H2O + NAD + Ferulaldehyde <-> NADH + 2 H+ + Ferulate  (cytosol_0)
   Genes: fig.6666666.1085916.peg.983

5. Coniferyl aldehyde:NADP oxidoreductase, EC 1.2.1.68
   H2O + NADP + Ferulaldehyde <-> NADPH + 2 H+ + Ferulate  (cytosol_0)
   Genes: fig.6666666.1085916.peg.983

Subsystem: Phenylpropanoid biosynthesis